AGORA2 Pseudomonas aeruginosa B136 33, a genome-scale metabolic model of Pseudomonas aeruginosa B136 33: subsystems with one or two reactions
Reactions are grouped by the subsystem they have in other AGORA2 strains.

Biosynthesis of 12-, 14- and 16-membered macrolides
- 10-Deoxymethymycin + proton + Nicotinamide adenine dinucleotide phosphate - reduced + O2 -> Water + Methymycin + Nicotinamide adenine dinucleotide phosphate in the cytoplasm. 10-deoxymethymycin,reduced ferredoxin:oxygen oxidoreductase (methymycin-forming), encoded by WP_003112685.1.
- 10-Deoxymethymycin + proton + Nicotinamide adenine dinucleotide phosphate - reduced + O2 -> Water + Nicotinamide adenine dinucleotide phosphate + Neomethymycin in the cytoplasm. 10-deoxymethymycin,reduced ferredoxin:oxygen oxidoreductase (neomethymycin-forming), encoded by WP_003112685.1.

Chlorocyclohexane and chlorobenzene degradation
- 2-Chloro-cis,cis-muconate + proton <-> Hydrochloric Acid + trans-4-Carboxymethylenebut-2-en-4-olide in the cytoplasm. 2-chloro-2,5-dihydro-5-oxofuran-2-acetate lyase (decyclizing), encoded by WP_003117193.1.
- 2-Chloro-2,5-dihydro-5-oxofuran-2-acetate <-> 3-Chloro-cis,cis-muconate + proton in the cytoplasm. (2R)-2-chloro-2,5-dihydro-5-oxofuran-2-acetate lyase (ring-opening), encoded by WP_003117193.1.

Ascorbate and aldarate metabolism
- 2-Dehydro-3-deoxy-L-pentonate -> 2,5-Dioxopentanoate + Water in the cytoplasm. 2-Dehydro-3-deoxy-L-arabinonate hydro-lyase (EC 4.2.1.43), encoded by G655_RS28795 or WP_003096890.1 or G655_RS28790.
- D-Galactarate -> 5-Dehydro-4-deoxy-D-glucarate + Water in the cytoplasm. galactarate dehydratase (EC 4.2.1.42), encoded by WP_003096179.1 or G655_RS27285.

Fluorobenzoate degradation
- 3-Fluorocatechol + O2 <-> 2-Fluoro-cis,cis-muconate + 2 proton in the cytoplasm. 3-fluorocatechol:oxygen 1,2-oxidoreductase, encoded by WP_015502836.1 or G655_RS12565.
- 4-Fluorocatechol + O2 <-> 3-Fluoro-cis,cis-muconate + 2 proton in the cytoplasm. 4-fluorocatechol:oxygen 1,2-oxidoreductase, encoded by G655_RS12565 or WP_015502836.1.

Toluene degradation
- (Hydroxymethylphenyl)succinyl-CoA + Nicotinamide adenine dinucleotide <-> Benzoylsuccinyl-CoA + proton + Nicotinamide adenine dinucleotide - reduced in the cytoplasm. (3S)-3-Hydroxyacyl-CoA:NAD+ oxidoreductase, encoded by G655_RS12320 or G655_RS09775 or G655_RS16535 or WP_015503118.1 or WP_015502504.1 or G655_RS27425 or WP_015503147.1 or G655_RS17115 or WP_015503811.1 or G655_RS28445.
- 4-Methylmuconolactone <-> 3-Methylmuconolactone in the cytoplasm. 4-Carboxymethyl-4-methylbut-2-en-1,4-olide methylmutase, encoded by WP_003106314.1.

Carbon fixation pathways in prokaryotes
- 3-hydroxypropanoyl-CoA(4-) <-> Water + acryloyl-CoA(4-) in the cytoplasm. 3-Hydroxypropionyl-CoA hydro-lyase, encoded by WP_003093932.1 or G655_RS11125 or WP_003091874.1 or WP_015503753.1 or WP_015502739.1 or G655_RS22370 or G655_RS19020 or WP_043541013.1 or G655_RS26360 or G655_RS07625 or WP_003087972.1 or WP_015503280.1 or WP_003119850.1 or G655_RS09775 or WP_003114169.1 or WP_015502711.1 or G655_RS10665 or WP_003085498.1 or WP_015503146.1 or WP_003086299.1 or G655_RS27425 or WP_003087759.1 or WP_003091478.1 or G655_RS08905.
- 3-hydroxypropanoyl-CoA(4-) + ADP + hydrogenphosphate <-> 3-hydroxypropionate + ATP + Coenzyme A in the cytoplasm. 3-Hydroxypropionyl-CoA Synthatase, encoded by G655_RS21715.

Plant polysaccharide degradation
- Apigenin 7-O-beta-D-glucoside + UDP-apiose <-> Apigenin 7-O-[beta-D-apiosyl-(1->2)-beta-D-glucoside] + proton + UDP in the cytoplasm. UDP-apiose:apigenin 7-O-beta-D-glucoside 2-O-beta-D-apiofuranosyltransferase, encoded by G655_RS05635.

Phosphonate and phosphinate metabolism
- (2-Aminoethyl)phosphonate + Pyruvate -> L-alanine + Phosphonoacetaldehyde in the cytoplasm. 2 aminoethylphosphonate pyruvate transaminase (EC 2.6.1.37), encoded by G655_RS18665.

C5-branched dibasic acid metabolism
- (3S)-Citryl-CoA <-> Acetyl-CoA + proton + Oxaloacetate in the cytoplasm. (3S)-citryl-CoA oxaloacetate-lyase (acetyl-CoA-forming), encoded by G655_RS10030 or WP_003130717.1 or WP_003110198.1.

Caffeine metabolism
- Caffeoyl-CoA + Quinate <-> Chlorogenate + Coenzyme A + proton in the cytoplasm. Caffeoyl-CoA:quinate O-(hydroxycinnamoyl)transferase, encoded by G655_RS20800.

Oxidative phosphorylation
- 2 Ferrocytochrome C + Hydrogen peroxide + 2 proton -> 2 Ferricytochrome c + 2 Water in the cytoplasm. Cytochrome c peroxidase (EC 1.11.1.5), encoded by WP_015502661.1.
- Water + Diphosphate -> proton + 2 hydrogenphosphate in the cytoplasm. Inorganic Diphosphatase (EC 3.6.1.1), encoded by G655_RS04555 or WP_003093248.1.

Nicotine degradation
- 2,6-Dihydroxypseudooxynicotine + Water <-> 2,6-Dihydroxypyridine + 4-Methylaminobutyrate + proton in the cytoplasm. 2,6-dihydroxypseudooxynicotine hydrolase, encoded by G655_RS10350.
- Methylitaconate <-> 2,3-Dimethylmaleate in the cytoplasm. Methylitaconate delta2-delta3-isomerase, encoded by WP_003111521.1 or WP_003109186.1.

Chondroitin sulfate degradation
- 4-Deoxy-beta-D-gluc-4-enuronosyl-(1,3)-N-acetyl-D-galactosamine 6-sulfate + Water <-> 4-Deoxy-beta-D-gluc-4-enuronosyl-(1,3)-N-acetyl-D-galactosamine + proton + sulfate in the cytoplasm. 4-Deoxy-beta-D-gluc-4-enuronosyl-(1,3)-N-acetyl-D-galactosamine-6-sulfate 6-sulfohydrolase, encoded by WP_003088322.1.

Diterpenoid biosynthesis
- 2-Oxoglutarate + Gibberellin A9 + O2 <-> Carbon dioxide + Gibberellin A4 + Succinate in the cytoplasm. (Gibberellin-9),2-oxoglutarate:oxygen oxidoreductase (3beta-hydroxylating), encoded by WP_003110975.1 or WP_015502386.1.
- 2-Oxoglutarate + Gibberellin 20 + O2 -> Carbon dioxide + Gibberellin 1 + Succinate in the cytoplasm. (Gibberellin-20),2-oxoglutarate:oxygen oxidoreductase (3beta-hydroxylating), encoded by WP_015502386.1 or WP_003110975.1.

Vitamin C metabolism
- D-glucurono-6,3-lactone + 2 Water + Nicotinamide adenine dinucleotide -> D-glucarate(2-) + 3 proton + Nicotinamide adenine dinucleotide - reduced in the cytoplasm. D-Glucuronolactone:NAD+ Oxidoreductase (EC 1.2.1.3), encoded by G655_RS14120.

tRNA Charging
- L-Glutamyl-tRNA(Glu) + proton + Nicotinamide adenine dinucleotide phosphate - reduced -> L-Glutamate 1-semialdehyde + Nicotinamide adenine dinucleotide phosphate + tRNA (Glu) in the cytoplasm. glutamyl-tRNA reductase (EC 1.2.1.70), encoded by WP_003095001.1 or G655_RS24680.
- ATP + L-glutamate + tRNA (Glu) -> AMP + L-Glutamyl-tRNA(Glu) + Diphosphate in the cytoplasm. Glutamyl-tRNA synthetase (EC 6.1.1.17), encoded by G655_RS09145.

Geraniol degradation
- Water + Nicotinamide adenine dinucleotide + trans-Citral <-> Geranic acid + 2 proton + Nicotinamide adenine dinucleotide - reduced in the cytoplasm. geranial:NAD+ oxidoreductase, encoded by G655_RS09250 or G655_RS08270 or WP_003111187.1 or WP_015502641.1.
- 3-Hydroxy-5-methylhex-4-enoyl-CoA + Nicotinamide adenine dinucleotide <-> 5-Methyl-3-oxo-4-hexenoyl-CoA + proton + Nicotinamide adenine dinucleotide - reduced in the cytoplasm. 3-hydroxy-5-methylhex-4-enoyl-CoA:NAD+ oxidoreductase, encoded by WP_015503811.1 or WP_015503147.1 or G655_RS17115 or G655_RS28445 or WP_015502504.1 or G655_RS27425 or G655_RS16535 or WP_015503118.1 or G655_RS09775 or G655_RS12320.

Xylene degradation
- 2-Hydroxy-6-oxo-7-methylocta-2,4-dienoate + Water <-> proton + Isobutyrate, 2-Methylpropanoate + 2-Oxopent-4-enoate in the cytoplasm. 2-Hydroxy-6-oxo-7-methylocta-2,4-dienoate acylhydrolase, encoded by G655_RS10350.
- Acetate + proton + 2-Oxopent-4-enoate <-> 2-Hydroxy-6-oxo-hept-2,4-dienoate + Water in the cytoplasm. 2-hydroxymuconic semi-aldehyde (m-xylene), encoded by G655_RS10350.

Arachidonic acid metabolism
- 5(S)-HPETE(1-) + 2 Reduced glutathione -> 5(S)-HETE + Oxidized glutathione + Water in the cytoplasm. Glutathione Peroxidase (EC 1.11.1.9), encoded by WP_003109429.1 or G655_RS18780 or WP_015503256.1 or WP_003090910.1.

Biosynthesis of siderophore group nonribosomal peptides
- Water + Isochorismate -> 2,3-Dihydro-2,3-dihydroxybenzoate + Pyruvate in the cytoplasm. isochorismatase (EC 3.3.2.1), encoded by G655_RS05500 or WP_003110433.1 or G655_RS16840 or WP_003110389.1.

Histone phosphorylation
- Protein serine <-> [Protein]-D-serine in the cytoplasm. [Protein]-L-serine epimerase, encoded by G655_RS24660 or WP_003099300.1.
- ATP + Protein histidine -> ADP + proton + Protein N-pros-phosphohistidine in the cytoplasm. ATP:protein-L-histidine N(pi)-phosphotransferase, encoded by G655_RS21240 or WP_003085814.1.

Limonene and pinene degradation
- cis-2-Methyl-5-isopropylhexa-2,5-dienal + Water + Nicotinamide adenine dinucleotide <-> cis-2-Methyl-5-isopropylhexa-2,5-dienoic acid + 2 proton + Nicotinamide adenine dinucleotide - reduced in the cytoplasm. cis-2-Methyl-5-isopropylhexa-2,5-dienal dehydrogenase, encoded by G655_RS09250 or G655_RS08270 or WP_003111187.1 or WP_015502641.1.
- Water + Nicotinamide adenine dinucleotide + trans-2-Methyl-5-isopropylhexa-2,5-dienal <-> 2 proton + Nicotinamide adenine dinucleotide - reduced + trans-2-Methyl-5-isopropylhexa-2,5-dienoic acid in the cytoplasm. trans-2-Methyl-5-isopropylhexa-2,5-dienal dehydrogenase, encoded by G655_RS08270 or WP_003111187.1 or WP_015502641.1 or G655_RS09250.

Primary amine metabolism
- Water + N-Methyl-2-oxoglutaramate <-> 2-Oxoglutarate + methylammonium in the cytoplasm. N-Methyl-2-oxoglutaramate methylamidohydrolase, encoded by WP_003112050.1 or WP_003134433.1 or WP_015503511.1 or WP_003095584.1.
- p-Hydroxyphenylethanolamine <-> (4-hydroxyphenyl)acetaldehyde + Ammonium in the cytoplasm. Octopamine hydro-lyase (deaminating), encoded by WP_015502949.1.

Naphthalene degradation
- 2-Methylnaphthalene + Fumarate -> Naphthyl-2-methyl-succinic acid in the cytoplasm. Spore photoproduct lyase (EC 4.1.99.-), encoded by WP_003093313.1.

D-Arginine and D-ornithine metabolism
- Ornithine <-> D-ornithinium(1+) in the cytoplasm. Ornithine racemase, encoded by G655_RS27425 or G655_RS09775 or G655_RS16535.

Oxalate metabolism
- ATP + Coenzyme A + proton + oxalate(2-) <-> AMP + oxalyl-CoA + Diphosphate in the cytoplasm. Oxalate:CoA ligase (AMP-forming) (EC 6.2.1.8), encoded by G655_RS18840.

Cyanoamino acid metabolism
- (Z)-Phenylacetaldehyde oxime <-> Benzyl cyanide + Water in the cytoplasm. (Z)-phenylacetaldehyde-oxime hydro-lyase, encoded by G655_RS26100 or WP_015503744.1 or WP_015503844.1 or G655_RS28005.

Aminophosphonate metabolism
- Water + Phosphonoacetaldehyde -> Acetaldehyde + hydrogenphosphate in the cytoplasm. phosphonoacetaldehyde hydrolase (EC 3.11.1.1), encoded by WP_015503245.1 or G655_RS18660.

CoA catabolism
- Water + pantetheine -> cysteaminium + (R)-Pantothenate in the cytoplasm. (R)-Pantetheine Amidohydrolase (EC 3.5.1.92), encoded by WP_003085962.1 or G655_RS20910.

Bile acid synthesis
- choloyl-CoA(4-) + Water -> Cholate + Coenzyme A + proton in the cytoplasm. Palmitoyl Coenzyme A Hydrolase, encoded by G655_RS21715.
- Nicotinamide adenine dinucleotide + 5beta-cholestane-3alpha,7alpha,26-triol <-> proton + Nicotinamide adenine dinucleotide - reduced + 3alpha,7alpha-dihydroxy-5beta-cholestan-26-al in the cytoplasm. Alcohol Dehydrogenase Bile Acid Biosynthesis, encoded by G655_RS19540 or G655_RS13720 or G655_RS27415 or G655_RS14035 or WP_009314468.1 or G655_RS28650 or G655_RS15200 or WP_015502922.1.

Lipoate metabolism
- ATP + Lipoate <-> lipoyl-AMP(1-) + Diphosphate in the cytoplasm. RE1944 (EC 2.3.1.65), encoded by G655_RS22145.

Isoquinoline alkaloid biosynthesis
- 1,2-Dehydroreticulinium + Nicotinamide adenine dinucleotide phosphate - reduced <-> Nicotinamide adenine dinucleotide phosphate + (R)-Reticuline in the cytoplasm. (R)-reticuline:NADP+ oxidoreductase, encoded by WP_003087553.1.

Carbon fixation in photosynthetic organisms
- Water + Sedoheptulose 1,7-bisphosphate -> hydrogenphosphate + Sedoheptulose 7-phosphate in the cytoplasm. Sedoheptulose 1,7-bisphosphate 1-phosphohydrolase, encoded by G655_RS00030.

Transport
- proton [periplasm] + Trimethylamine N-oxide [periplasm] <-> proton [cytoplasm] + Trimethylamine N-oxide [cytoplasm]. Trimethylamine N-oxide transport via proton symport, reversible, periplasmatic, no gene assigned.